Terpenoid backbone biosynthesis in Peptoniphilus sp. oral taxon 375
Subsystem of 712430.0 (lanl/friendlyNets), a genome-scale metabolic model of Peptoniphilus sp. oral taxon 375. It holds 12 reactions and 7 genes.
The model file names no subsystems; reactions are grouped by the subsystem or pathway that their identifiers have in BiGG, VMH, KEGG or MetaCyc, so a group may be only a fragment of its pathway.

1. 1-Deoxy-D-xylulose-5-phosphate isomeroreductase (rxn03958_c0), EC 1.1.1.267
   1-deoxy-D-xylulose5-phosphate + NADPH + H+ => NADP + 2-C-methyl-D-erythritol4-phosphate  (cytosol)

2. CTP: 2-C-Methyl-D-erythritol 4-phosphate cytidylyltransferase (rxn03907_c0), EC 2.7.7.60
   2-C-methyl-D-erythritol4-phosphate + CTP => PPi + 4--cytidine5-diphospho-2-C-methyl-D-erythritol  (cytosol)
   Genes: MBS4871350.1

3. ATP:4-(Cytidine 5'-diphospho)-2-C-methyl-D-erythritol 2-phosphotransferase (rxn03908_c0), EC 2.7.1.148
   4--cytidine5-diphospho-2-C-methyl-D-erythritol + ATP => ADP + H+ + 2-phospho-4--cytidine5-diphospho-2-C-methyl-D-erythritol  (cytosol)
   Genes: MBS4872435.1

4. 2-Phospho-4-(cytidine 5'-diphospho)-2-C-methyl-D-erythritol CMP-lyase (cyclizing) (rxn03910_c0), EC 4.6.1.12
   2-phospho-4--cytidine5-diphospho-2-C-methyl-D-erythritol <=> 2-C-methyl-D-erythritol2-4-cyclodiphosphate + CMP  (cytosol)
   Genes: MBS4871349.1

5. (E)-4-hydroxy-3-methylbut-2-en-1-yl-diphosphate:oxidized ferredoxinoxidoreductase (hydrating) (rxn14070_c0), EC 1.17.7.1
   2 H+ + 2-C-methyl-D-erythritol2-4-cyclodiphosphate + 2 Reducedferredoxin => H2O + 1-Hydroxy-2-methyl-2-butenyl 4-diphosphate + 2 Oxidizedferredoxin  (cytosol)

6. 1-hydroxy-2-methyl-2-(E)-butenyl 4-diphosphate reductase (dmpp) (rxn08352_c0), EC 1.17.1.2
   1-Hydroxy-2-methyl-2-butenyl 4-diphosphate + NADH + H+ => H2O + NAD + DMAPP  (cytosol)
   Genes: MBS4872650.1

7. Isopentenyl-diphosphate delta3-delta2-isomerase (rxn00830_c0), EC 5.3.3.2
   Isopentenyldiphosphate <=> DMAPP  (cytosol)
   Genes: MBS4872106.1

8. Dimethylallyl-diphosphate:isopentenyl-diphosphate (rxn01213_c0), EC 2.5.1.1
   Isopentenyldiphosphate + DMAPP => PPi + H+ + Geranyldiphosphate  (cytosol)

9. Geranyl-diphosphate:isopentenyl-diphosphate geranyltrans-transferase (rxn01466_c0), EC 2.5.1.10
   Geranyldiphosphate + Isopentenyldiphosphate => PPi + H+ + Farnesyldiphosphate  (cytosol)
   Genes: MBS4872523.1

10. (2E,6E)-farnesyl-diphosphate:isopentenyl-diphosphate farnesyltranstransferase (adding 4 isopentenyl units) (rxn16108_c0), EC 2.5.1.30
   4 Isopentenyldiphosphate + Farnesyldiphosphate => 4 PPi + 4 H+ + all-trans-Heptaprenyl diphosphate  (cytosol)
   Genes: MBS4872501.1

11. isopentenyl-diphosphate:NAD(P)+ oxidoreductase (rxn04113_c0), EC 1.17.1.2
   NADPH + H+ + 1-Hydroxy-2-methyl-2-butenyl 4-diphosphate => H2O + NADP + Isopentenyldiphosphate  (cytosol)
   Genes: MBS4872650.1

12. (2E,6E)-farnesyl-diphosphate:isopentenyl-diphosphate cistransferase (adding 8 isopentenyl units) (rxn04308_c0), EC 2.5.1.31
   7 Isopentenyldiphosphate + trans,trans,cis-Geranylgeranyl diphosphate => 7 PPi + 7 H+ + Bactoprenyl diphosphate  (cytosol)